E. coli iJR904 (bioasp/meneco-pp): Alanine and Aspartate Metabolism
Organism: an organism or community that the file does not name
7 reactions.
The model file names no subsystems; reactions are grouped by the subsystem or pathway that their identifiers have in BiGG, VMH, KEGG or MetaCyc, so a group may be only a fragment of its pathway.

1. L-alanine transaminase, EC 2.6.1.2
   2-Oxoglutarate + ala-L ⇌ Pyruvate + glu-L  (cytosol)

2. Aspartate transaminase, EC 2.6.1.1
   2-Oxoglutarate + asp-L ⇌ glu-L + Oxaloacetate  (cytosol)

3. D-Amino acid dehydrogenase, EC 1.4.99.1
   ala-D + Flavin adenine dinucleotide oxidized + H2O → Pyruvate + Flavin adenine dinucleotide reduced + Ammonium  (cytosol)

4. L-asparaginase, EC 3.5.1.1, 3.5.1.38, 3.5.5.4
   asn-L + H2O → asp-L + Ammonium  (cytosol)

5. Asparagine synthase (glutamine-hydrolysing), EC 6.3.5.4
   asp-L + ATP C10H12N5O13P3 + gln-L + H2O → H+ + glu-L + Diphosphate + asn-L + AMP C10H12N5O7P  (cytosol)

6. Asparagine synthetase, EC 6.3.1.1, 6.3.5.4
   asp-L + ATP C10H12N5O13P3 + Ammonium → H+ + Diphosphate + asn-L + AMP C10H12N5O7P  (cytosol)

7. L-aspartase, EC 4.3.1.1
   asp-L → Ammonium + Fumarate  (cytosol)